One subsystem of SRR9222218.asm1 (Gibbons-Lab/2021_microbiome_course_data), a genome-scale metabolic model of an organism or community that the file does not name: 5 reactions and 1 gene.
The model file names no subsystems; reactions are grouped by the subsystem or pathway that their identifiers have in BiGG, VMH, KEGG or MetaCyc, so a group may be only a fragment of its pathway.

1. Adenosylcobinamide-phosphate synthase, EC 6.3.1.10
   Adenosyl-cobyric acid + 1-Aminopropan-2-ol + ATP -> Adenosyl cobinamide + ADP + H+ + Phosphate  (cytosol)
   Genes: k141_210_45

2. Adenosylcobinamide-phosphate synthase, EC 6.3.1.10
   Adenosyl-cobyric acid + D-1-Aminopropan-2-ol O-phosphate + ATP -> Adenosyl cobinamide phosphate + ADP + H+ + Phosphate  (cytosol)
   Genes: k141_210_45

3. Protoporphyrinogen oxidase (anaerobic, menaquinone)
   3 Menaquinone 8 + Protoporphyrinogen IX -> 3 Menaquinol 8 + Protoporphyrin  (cytosol)

4. 5-hydroxybenzimidazole synthase
   5-amino-1-(5-phospho-D-ribosyl)imidazole -> 5-hydroxybenzimidazole + Formate + Ammonium + Phosphate  (cytosol)

5. 5-hydroxybenzimidazole methyltransferase
   5-hydroxybenzimidazole + 2 S-Adenosyl-L-methionine + NADPH -> 2 S-Adenosyl-L-homocysteine + 5,6-Dimethylbenzimidazole + H2O + H+ + NADP+  (cytosol)

Subsystem: Vitamins and Cofactor Biosynthesis